One subsystem of Generated by homology with MetaCyc database (JunGeng/Microbiota-D3), a genome-scale metabolic model of Clostridiales bacterium: 4 reactions and 6 genes.

1. glycocholate hydrolase, EC 3.5.1.24
   glycocholate + H2O -> cholate + glycine  (system)
   Genes: WP_008721059.1

2. cholate 7alpha-hydroxy dehydrogenase;7-alpha-hydroxysteroid dehydrogenase, EC 1.1.1.159
   cholate + NAD+ -> 3alpha,12alpha-dihydroxy-7-oxo-5beta-cholan-24-oate + NADH + H+  (system)
   Genes: WP_008721347.1

3. cholate 3alpha-hydroxy dehydrogenase;retinol dehydrogenase 9;cholate 3alpha-dehydrogenase;3alpha hydroxysteroid dehydrogenase III, EC 1.1.1.52
   cholate + NAD+ <-> 3-dehydrocholate + NADH + H+  (system)
   Genes: WP_008718826.1
   Evidence: PMID 16299351

4. 3-oxo-cholate 3beta-dehydrogenase;3-dehydrocholate reductase, EC 1.1.1.391
   3-dehydrocholate + NADH + H+ -> isocholate + NAD+  (system)
   Genes: WP_008721293.1 or WP_008722238.1 or WP_008726008.1
   Evidence: PMID 16299351

Subsystem: glycocholate metabolism (bacteria)